AGORA2 Salmonella enterica subsp enterica serovar Agona str 11 A 05: Starch and sucrose metabolism
Organism: Salmonella enterica subsp enterica serovar Agona str 11 A 05
24 reactions and 27 genes.

- Maltose + maltotriose -> D-glucose + Maltotetraose in the cytosol. Amylomaltase (maltotriose) (EC 2.4.1.25), encoded by SA11_RS15060. MetaNetX MNXR94163.
- H2O + alpha-Methyl-D-glucoside <-> D-glucose + methanol in the cytosol. beta-glucosidase (methyl-alpha-D-glucoside) (EC 3.2.1.21), encoded by SA11_RS13775 or WP_000871527.1. MetaNetX MNXR94312.
- H2O + beta-Methylglucoside <-> D-glucose + methanol in the cytosol. beta-glucosidase (EC 3.2.1.21), encoded by SA11_RS13775 or WP_000871527.1. MetaNetX MNXR94313.
- 2 Sucrose <-> 1F-beta-D-Fructosylsucrose + D-glucose in the cytosol. Sucrose:sucrose 1F-beta-D-fructosyltransferase, encoded by WP_000191407.1 or SA11_RS22195.
- Maltose + Maltotetraose -> D-glucose + maltopentaose in the cytosol. Amylomaltase (maltotetraose) (EC 2.4.1.25), encoded by SA11_RS15060. MetaNetX MNXR94164.
- Maltose + maltopentaose -> D-glucose + Maltohexaose in the cytosol. Amylomaltase (maltopentaose) (EC 2.4.1.25), encoded by SA11_RS15060. MetaNetX MNXR94165.
- Maltose + Maltohexaose -> D-glucose + maltoheptaose in the cytosol. Amylomaltase (maltohexaose) (EC 2.4.1.25), encoded by SA11_RS15060. MetaNetX MNXR94166.
- maltoheptaose + phosphate <-> D-Glucose 1-phosphate + Maltohexaose in the cytosol. Maltodextrin phosphorylase (maltoheptaose) (EC 2.4.1.1), encoded by SA11_RS15055 or WP_000082241.1. MetaNetX MNXR39736.
- 3-Phospho-D-glyceroyl phosphate + D-Glucose 1-phosphate <-> 3-Phospho-D-glycerate + Alpha-D-Glucose 1,6-bisphosphate in the cytosol. 3 phospho D glyceroyl phosphate alpha D glucose 1 phosphate 6 phosphotransferase, encoded by SA11_RS25105. MetaNetX MNXR33785.
- CTP + D-Glucose 1-phosphate + H+ <-> CDPglucose + Diphosphate in the cytosol. Glucose-1-phosphate cytidylyltransferase (EC 2.7.7.33), encoded by SA11_RS23705 or WP_000648785.1. MetaNetX MNXR71287.
- maltopentaose + phosphate <-> D-Glucose 1-phosphate + Maltotetraose in the cytosol. Maltodextrin phosphorylase (maltopentaose) (EC 2.4.1.1), encoded by SA11_RS15055 or WP_000082241.1. MetaNetX MNXR83380.
- Maltohexaose + phosphate <-> D-Glucose 1-phosphate + maltopentaose in the cytosol. Maltodextrin phosphorylase (maltohexaose) (EC 2.4.1.1), encoded by SA11_RS15055 or WP_000082241.1. MetaNetX MNXR39735.
- cellobiose + H2O -> 2 D-glucose in the cytosol. 1,4-beta-D-Glucan glucohydrolase (EC 3.2.1.21), encoded by WP_000871527.1 or SA11_RS13775. MetaNetX MNXR6106.
- ATP + cellobiose -> 6-Phospho-beta-D-glucosyl-(1,4)-D-glucose + ADP + H+ in the cytosol. beta-glucoside kinase, cellobiose kinase, encoded by WP_001257320.1 or SA11_RS16575. MetaNetX MNXR26477.
- ADP alpha-D-glucoside(2-) -> ADP + Glycogen + H+ in the cytosol. glycogen synthase (ADPGlc) (EC 2.4.1.21), encoded by SA11_RS14960. MetaNetX MNXR80378.
- Glycogen + phosphate -> D-Glucose 1-phosphate in the cytosol. glycogen phosphorylase, encoded by (SA11_RS15055 or WP_000082241.1) or (SA11_RS14965 or WP_000993424.1). MetaNetX MNXR93939.
- H2O + Maltose -> 2 D-glucose in the cytosol. Alpha-Glucosidase (EC 3.2.1.20), encoded by WP_000107277.1 or SA11_RS23090. KEGG R00028; MetaNetX MNXR101350.
- H2O + Maltose 6-phosphate -> D-Glucose 6-phosphate + D-glucose in the cytosol. maltose-6-phosphate hydrolase (EC 3.2.1.122), no gene assigned. MetaNetX MNXR93691.
- D-Glucose 6-phosphate + UDPglucose -> H+ + alpha,alpha-Trehalose 6-phosphate + UDP in the cytosol. alpha,alpha-trehalose-phosphate synthase (UDP-forming) (EC 2.4.1.15), encoded by SA11_RS19275. MetaNetX MNXR69996.
- H2O + alpha,alpha-Trehalose 6-phosphate -> D-Glucose 6-phosphate + D-glucose in the cytosol. trehalose-6-phosphate hydrolase (EC 3.2.1.93), encoded by SA11_RS12495. MetaNetX MNXR93690.
- H2O + alpha,alpha-Trehalose 6-phosphate -> phosphate + Trehalose in the cytosol. trehalose-phosphatase (EC 3.1.3.12), encoded by SA11_RS19270. MetaNetX MNXR5121.
- H2O + Trehalose -> 2 D-glucose in the cytosol. Alpha, Alpha-Trehalase (EC 3.2.1.28), encoded by (WP_000934254.1 or WP_000612835.1 or SA11_RS19870) or SA11_RS14640. KEGG R06103; MetaNetX MNXR95163.
- Acetyl-CoA + Maltose <-> Acetyl-maltose + CoA in the cytosol. maltose O-acetyltransferase (EC 2.3.1.79), encoded by WP_001278793.1 or SA11_RS10110. MetaNetX MNXR3392.
- H2O + UDPglucose -> D-Glucose 1-phosphate + 2 H+ + UMP in the cytosol. UDPglucose Pyrophosphohydrolase (EC 3.6.1.45, 3.6.1.8, 3.6.1.9), encoded by SA11_RS10220. KEGG R00287; MetaNetX MNXR105070.